Organism: Homo sapiens
Category: Metabolite Pathway / Metabolic

## Description
A triglyceride (TG, triacylglycerol, TAG, or triacylglyceride) is an ester derived from glycerol and three fatty acids. Triglycerides are the main constituents of body fat in humans and other animals, as well as vegetable fat. They are also present in the blood to enable the bidirectional transference of adipose fat and blood glucose from the liver, and are a major component of human skin oils. (Wikipedia) De novo biosynthesis of triglycerides is also known as the phosphatidic acid pathway, and it is mainly associated with the liver and adipose tissue. All membrane-localized enzymes are coloured dark green in the image. First, dihydroxyacetone phosphate (or glycerone phosphate) from glycolysis is used by the cytosolic enzyme glycerol-3-phosphate dehydrogenase [NAD(+)] to synthesize sn-glycerol 3-phosphate. Second, the mitochondrial outer membrane enzyme glycerol-3-phosphate acyltransferase esterifies an acyl-group to the sn-1 position of sn-glycerol 3-phosphate to form 1-acyl-sn-glycerol 3-phosphate (lysophosphatidic acid or LPA). The next three steps are localized to the endoplasmic reticulum membrane. The enzyme 1-acyl-sn-glycerol-3-phosphate acyltransferase converts LPA into phosphatidic acid (1,2-diacyl-sn-glycerol 3-phosphate) by esterifying an acyl-group to the sn-2 position of the glycerol backbone. Next, magnesium-dependent phosphatidate phosphatase catalyzes the conversion of phosphatidic acid into diacylglycerol. Last, the enzyme diacylglycerol O-acyltransferase synthesizes triacylglycerol from diacylglycerol and a fatty acyl-CoA.

## Steps
1. NADH + Dihydroxyacetone phosphate + Hydrogen Ion => NAD + Glycerol 3-phosphate; catalyst: Glycerol-3-phosphate dehydrogenase [NAD(+)], cytoplasmic (GPD1)
2. Stearoyl-CoA + Glycerol 3-phosphate => Coenzyme A + LPA(18:0/0:0); catalyst: Glycerol-3-phosphate acyltransferase 1, mitochondrial (GPAM)
3. LPA(18:0/0:0) + Stearidonoyl-CoA => Coenzyme A + PA(18:0/18:4(6Z,9Z,12Z,15Z)); catalyst: 1-acyl-sn-glycerol-3-phosphate acyltransferase alpha (AGPAT1)
4. Water + PA(18:0/18:4(6Z,9Z,12Z,15Z)) => DG(18:0/18:4(6Z,9Z,12Z,15Z)/0:0) + Phosphate; catalyst: Phosphatidate phosphatase LPIN1 (LPIN1)
5. gamma-Linolenoyl-CoA + DG(18:0/18:4(6Z,9Z,12Z,15Z)/0:0) => Coenzyme A + TG(18:0/18:4(6Z,9Z,12Z,15Z)/18:3(6Z,9Z,12Z)); catalyst: Diacylglycerol O-acyltransferase 1 (DGAT1)

## Linked pathways
Glycolysis via Dihydroxyacetone phosphate

## Proteins
Glycerol-3-phosphate acyltransferase 1, mitochondrial (GPAM, Q9HCL2); Glycerol-3-phosphate dehydrogenase [NAD(+)], cytoplasmic (GPD1, P21695); 1-acyl-sn-glycerol-3-phosphate acyltransferase alpha (AGPAT1, Q99943); Diacylglycerol O-acyltransferase 1 (DGAT1, O75907); Phosphatidate phosphatase LPIN1 (LPIN1, Q14693)

## Metabolites
Coenzyme A; DG(18:0/18:4(6Z,9Z,12Z,15Z)/0:0); Dihydroxyacetone phosphate; Glycerol 3-phosphate; Hydrogen Ion; LPA(18:0/0:0); NAD; NADH; PA(18:0/18:4(6Z,9Z,12Z,15Z)); Phosphate; Stearidonoyl-CoA; Stearoyl-CoA; TG(18:0/18:4(6Z,9Z,12Z,15Z)/18:3(6Z,9Z,12Z)); Water; gamma-Linolenoyl-CoA

## References
PMID 18238778, PMID 21873652, PMID 16214399, PMID 8944226, PMID 24549054, PMID 7772607, PMID 14702039, PMID 17974005

Pathway: De Novo Triacylglycerol Biosynthesis TG(18:0/18:4(6Z,9Z,12Z,15Z)/18:3(6Z,9Z,12Z)) (SMP0018756, PW019631)